Squalene and cholesterol synthesis in Enterococcus faecalis TX1346
Subsystem of AGORA2 Enterococcus faecalis TX1346, a genome-scale metabolic model of Enterococcus faecalis TX1346, version 2.01. It holds 7 reactions and 14 genes.

1. (2E,6E)-farnesyl-diphosphate diphosphate-lyase(alpha-farnesene-forming) (FDPDPL)
   Farnesyl diphosphate <-> alpha-Farnesene + Diphosphate  (cytosol)
   Genes: HMPREF9519_RS16440 or WP_002357582.1

2. Hydroxymethylglutaryl CoA reductase (ir) (HMGCOARxi), EC 1.1.1.88
   2 H+ + Hydroxymethylglutaryl-CoA + 2 NADH -> CoA + (R)-mevalonate + 2 NAD+  (cytosol)
   Genes: HMPREF9519_RS0102980

3. Mevalonate Kinase (ATP) Cytosol (MEVK1c)
   ATP + (R)-mevalonate -> (R)-5-phosphonatomevalonate(3-) + ADP + H+  (cytosol)
   Genes: (HMPREF9519_RS03780 or WP_002355780.1) or (HMPREF9519_RS05205 or WP_002395010.1)

4. Phosphomevalonate Kinase, Cytosol (PMEVKc)
   (R)-5-phosphonatomevalonate(3-) + ATP -> (R)-5-Diphosphomevalonate + ADP  (cytosol)
   Genes: WP_002355777.1 or HMPREF9519_RS03790

5. Diphosphomevalonate Decarboxylase, Cytosol (DPMVDc)
   (R)-5-Diphosphomevalonate + ATP -> ADP + CO2 + Isopentenyl diphosphate + phosphate  (cytosol)
   Genes: WP_002355778.1 or HMPREF9519_RS03785

6. Isopentenyl-Diphosphate D-Isomerase (IPDDI), EC 5.3.3.2
   Isopentenyl diphosphate <-> Dimethylallyl diphosphate  (cytosol)
   Genes: HMPREF9519_RS03795

7. Hydroxymethylglutaryl CoA synthase (HMGCOAS), EC 2.3.3.10
   CoA + H+ + Hydroxymethylglutaryl-CoA <-> Acetoacetyl-CoA + Acetyl-CoA + H2O  (cytosol)
   Genes: WP_033657821.1 or HMPREF9519_RS06295

Genes: WP_002355778.1, HMPREF9519_RS03785, HMPREF9519_RS16440, WP_002357582.1, HMPREF9519_RS0102980, WP_033657821.1, HMPREF9519_RS06295, HMPREF9519_RS03795, HMPREF9519_RS03780, WP_002355780.1, HMPREF9519_RS05205, WP_002395010.1, WP_002355777.1, HMPREF9519_RS03790